Lactobacillus reuteri strain 114q (Tjmoutinho/Lactobacillus): Primary bile acid biosynthesis
Organism: Limosilactobacillus reuteri
8 reactions and 4 genes.
The model file names no subsystems; reactions are grouped by the subsystem or pathway that their identifiers have in BiGG, VMH, KEGG or MetaCyc, so a group may be only a fragment of its pathway.

1. chenodeoxycholoyltaurine amidohydrolase, EC 3.5.1.24, 3.5.1.74
   H2O + Taurochenodeoxycholate <=> Taurine + Chenodiol  (cytosol)
   Genes: 1598_._327_._peg_._32 or 1598_._327_._peg_._559

2. Taurocholate amidohydrolase, EC 3.5.1.24
   H2O + Taurocholate <=> Taurine + Cholate  (cytosol)
   Genes: 1598_._327_._peg_._32 or 1598_._327_._peg_._559

3. Glycocholate amidohydrolase, EC 3.5.1.24
   H2O + Glycocholate <=> Glycine + Cholate  (cytosol)
   Genes: 1598_._327_._peg_._32 or 1598_._327_._peg_._559

4. Glycochenodeoxycholate amidohydrolase, EC 3.5.1.24
   H2O + Glycochenodeoxycholate <=> Glycine + Chenodiol  (cytosol)
   Genes: 1598_._327_._peg_._32 or 1598_._327_._peg_._559

5. 3alpha,7alpha,12alpha-trihydroxy-5beta-cholanoyl-CoA:propanoyl-CoA C-acyltransferase, EC 2.3.1.176
   Propionyl-CoA + Choloyl-CoA <=> CoA + 3alpha,7alpha,12alpha-Trihydroxy-5beta-24-oxocholestanoyl-CoA  (cytosol)
   Genes: 1598_._327_._peg_._1804

6. 3alpha,7alpha,12alpha,24-tetrahydroxy-5beta-cholestanoyl-CoA:NAD+ oxidoreductase, EC 1.1.1.35
   NAD + 3alpha,7alpha,12alpha,24-Tetrahydroxy-5beta-cholestanoyl-CoA <=> NADH + H+ + 3alpha,7alpha,12alpha-Trihydroxy-5beta-24-oxocholestanoyl-CoA  (cytosol)
   Genes: 1598_._327_._peg_._2065

7. 3alpha,7alpha,24-trihydroxy-5beta-cholestanoyl-CoA:NAD+ oxidoreductase, EC 1.1.1.35
   NAD + 3alpha,7alpha,24-Trihydroxy-5beta-cholestanoyl-CoA <=> NADH + H+ + 3alpha,7alpha-Dihydroxy-5beta-24-oxocholestanoyl-CoA  (cytosol)
   Genes: 1598_._327_._peg_._2065

8. Propanoyl-CoA:acetyl-CoA C-acyltransferase, EC 2.3.1.176
   Propionyl-CoA + Chenodeoxycholoyl-CoA <=> CoA + 3alpha,7alpha-Dihydroxy-5beta-24-oxocholestanoyl-CoA  (cytosol)
   Genes: 1598_._327_._peg_._1804